Glycine, serine and threonine metabolism in Roseburia intestinalis M50/1
Subsystem of Path2Models BMID000000142617, a genome-scale metabolic model of Roseburia intestinalis M50/1. It holds 19 reactions and 21 genes.
The model assigns no subsystems; reactions are grouped by the KEGG pathway of their KEGG reaction, so a group may be only a fragment of its pathway. Arrows are two-way because the pipeline did not curate directions.

reaction | equation | compartment | EC | gene rule | PMID
MNXR861_i: ATP:L-aspartate 4-phosphotransferase | ATP + L-aspartate(1-) <-> 4-phosphonato-L-aspartic acid(2-) + ADP | intracellular | 2.7.2.4 | ROI_04100 | -
MNXR832_i: L-Aspartate-4-semialdehyde:NADP+ oxidoreductase (phosphorylating) | H(+) + 4-phosphonato-L-aspartic acid(2-) + NADPH <-> L-aspartate 4-semialdehyde + NADP(+) + phosphate | intracellular | 1.2.1.11 | ROI_24570 | -
MNXR3044_i: L-Homoserine:NAD+ oxidoreductase | H(+) + NADH(2-) + L-aspartate 4-semialdehyde <-> L-homoserine zwitterion + NAD(+) | intracellular | 1.1.1.3 | ROI_30560 | -
MNXR3047_i: ATP:L-homoserine O-phosphotransferase | H(+) + O-phosphonato-L-homoserine(2-) + ADP <-> ATP + L-homoserine zwitterion | intracellular | 2.7.1.39 | ROI_10740 | -
MNXR3045_i: L-homoserine:NADP+ oxidoreductase | H(+) + L-aspartate 4-semialdehyde + NADPH <-> L-homoserine zwitterion + NADP(+) | intracellular | 1.1.1.3 | ROI_30560 | -
MNXR4184_i: 3-Phospho-D-glycerate:NAD+ 2-oxidoreductase | H(+) + NADH(2-) + 3-phospho-hydroxypyruvate <-> 3-phospho-D-glycerate + NAD(+) | intracellular | 1.1.1.95 | ROI_13150 | -
MNXR4195_i: 2-Phospho-D-glycerate 2,3-phosphomutase | 3-phospho-D-glycerate <-> 2-phospho-D-glycerate | intracellular | 5.4.2.1, 5.4.2.4 | ROI_32090 or ROI_34280 or ROI_38360 or ROI_38940 or ROI_41080 | -
MNXR32268_i: 3-Phosphoserine:2-oxoglutarate aminotransferase | 2-oxoglutarate + O-phospho-L-serine <-> 3-phospho-hydroxypyruvate + L-glutamate | intracellular | 2.6.1.52 | ROI_13140 | -
MNXR4486_i: O-phospho-L-serine phosphohydrolase | H2O + O-phospho-L-serine <-> L-serine + phosphate | intracellular | 3.1.3.2, 3.1.3.26, 3.1.3.3, 3.1.3.8 | ROI_10740 | -
MNXR2619_i: 5,10-Methylenetetrahydrofolate:glycine hydroxymethyltransferase | (6R)-5,10-methylenetetrahydrofolate + H2O + glycine <-> L-serine + (6S)-5,6,7,8-tetrahydrofolate | intracellular | 2.1.2.1 | ROI_00800 | -
MNXR4812_i: L-serine ammonia-lyase | NH4(+) + pyruvate <-> L-serine | intracellular | 4.2.1.13, 4.3.1.15, 4.3.1.17, 4.3.1.19 | ROI_02610 or ROI_02620 or ROI_10560 | -
MNXR5139_i: L-serine hydro-lyase [adding 1-C-(indol-3-yl)glycerol 3-phosphate; L-tryptophan and glyceraldehyde-3-phosphate-forming] | H2O + D-glyceraldehyde 3-phosphate + L-tryptophan zwitterion <-> L-serine + (1S,2R)-1-C-(indol-3-yl)glycerol 3-phosphate(2-) | intracellular | 4.2.1.20 | ROI_19600 or ROI_26840 or ROI_26850 | -
MNXR5465_i: L-Serine:glyoxylate aminotransferase | L-serine + glyoxylate <-> glycine + 3-hydroxypyruvate | intracellular | 2.6.1.45 | ROI_00800 | -
MNXR5056_i: L-Allothreonine acetaldehyde-lyase | glycine + acetaldehyde <-> L-allothreonine zwitterion | intracellular | 4.1.2.48, 4.1.2.49, 4.1.2.5 | ROI_26820 | -
MNXR5055_i: L-threonine acetaldehyde-lyase (glycine-forming) | glycine + acetaldehyde <-> L-threonine zwitterion | intracellular | 4.1.2.48, 4.1.2.5 | ROI_26820 | -
MNXR5058_i: L-threonine ammonia-lyase (2-oxobutanoate-forming) | NH4(+) + 2-oxobutanoate <-> L-threonine zwitterion | intracellular | 4.3.1.19 | ROI_10560 | -
MNXR5064_i: O-phospho-L-homoserine phosphate-lyase (adding water;L-threonine-forming) | O-phosphonato-L-homoserine(2-) + H2O <-> L-threonine zwitterion + phosphate | intracellular | 4.2.3.1, 4.2.99.2 | ROI_22110 | -
MNXR55550_i: S-aminomethyldihydrolipoylprotein:(6S)-tetrahydrofolate aminomethyltransferase (ammonia-forming) | NH4(+) + dihydrolipoylprotein + (6R)-5,10-methylenetetrahydrofolate <-> (6S)-5,6,7,8-tetrahydrofolate + S(8)-aminomethyldihydrolipoylprotein | intracellular | 2.1.2.10 | ROI_00800 | -
MNXR949_i: Trimethylaminoacetate:L-homosysteine S-methyltransferase | homocysteine zwitterion + betaine <-> N,N-dimethylglycine zwitterion + L-methionine zwitterion | intracellular | 2.1.1.5 | ROI_10180 | -